Cecum.out.p_ctg.gfa.seq.fa.len.linear.fa.bin.762 (ParkinsonLab/ChickenGIT_modeling): muropeptide degradation
Organism: an organism or community that the file does not name
12 reactions and 1 gene.

reaction | equation | compartment | EC | gene rule | PMID
L-cysteinylglycine dipeptidase | H2O + Cys-Gly => Glycine + L-Cysteine | cytosol | 3.4.13.18 | sequence_2_533892_535280 | -
Nalpha-(beta-alanyl)-L-histidine hydrolase | H2O + Carnosine <=> beta-Alanine + L-Histidine | cytosol | 3.4.13.18 | sequence_2_533892_535280 | -
alpha-Aminobutyryl histidine hydrolase | H2O + Homocarnosine <=> L-Histidine + GABA | cytosol | 3.4.13.18 | sequence_2_533892_535280 | -
L-alanyl-gamma-L-glutamate peptidase | H2O + L-alanine-L-glutamate <=> L-Glutamate + L-Alanine | cytosol | 3.4.13.18 | sequence_2_533892_535280 | -
aminopeptidase | H2O + ala-L-asp-L => L-Aspartate + L-Alanine | cytosol | 3.4.13.18 | sequence_2_533892_535280 | -
aminopeptidase | H2O + Gly-Met => L-Methionine + Glycine | cytosol | 3.4.13.18 | sequence_2_533892_535280 | -
aminopeptidase | H2O + gly-asp-L => L-Aspartate + Glycine | cytosol | 3.4.13.18 | sequence_2_533892_535280 | -
aminopeptidase | H2O + Ala-Gln => L-Glutamine + L-Alanine | cytosol | 3.4.13.18 | sequence_2_533892_535280 | -
aminopeptidase | H2O + L-alanylglycine => L-Alanine + Glycine | cytosol | 3.4.13.18 | sequence_2_533892_535280 | -
aminopeptidase | H2O + Ala-His => L-Alanine + L-Histidine | cytosol | 3.4.13.18 | sequence_2_533892_535280 | -
aminopeptidase | H2O + Ala-Leu => L-Alanine + L-Leucine | cytosol | 3.4.13.18 | sequence_2_533892_535280 | -
aminopeptidase | H2O + Gly-Gln => L-Glutamine + Glycine | cytosol | 3.4.13.18 | sequence_2_533892_535280 | -